Glycolysis / Gluconeogenesis in an organism or community that the file does not name
Subsystem of bin26.fa_assembly.RAST.mdl (vicru93/Community-scale-metabolic-modelling-in-AD), a genome-scale metabolic model of an organism or community that the file does not name. It holds 15 reactions and 42 genes.
The model file names no subsystems; reactions are grouped by the subsystem or pathway that their identifiers have in BiGG, VMH, KEGG or MetaCyc, so a group may be only a fragment of its pathway.

- NAD + Phosphate + Glyceraldehyde3-phosphate <-> NADH + H+ + 1,3-Bisphospho-D-glycerate in the cytosol. D-Glyceraldehyde-3-phosphate:NAD+ oxidoreductase(phosphorylating) (EC 1.2.1.59, 1.2.1.12), encoded by bin26.fa_assembly.RAST.CDS.2802 and bin26.fa_assembly.RAST.CDS.2802_mRNA.
- ATP + 3-Phosphoglycerate <-> ADP + 1,3-Bisphospho-D-glycerate in the cytosol. ATP:3-phospho-D-glycerate 1-phosphotransferase (EC 2.7.2.3), encoded by bin26.fa_assembly.RAST.CDS.1411 and bin26.fa_assembly.RAST.CDS.1411_mRNA.
- Oxaloacetate + GTP -> CO2 + GDP + Phosphoenolpyruvate in the cytosol. GTP:oxaloacetate carboxy-lyase (adding GTP;phosphoenolpyruvate-forming) (EC 4.1.1.32), encoded by bin26.fa_assembly.RAST.CDS.2503 and bin26.fa_assembly.RAST.CDS.2503_mRNA and bin26.fa_assembly.RAST.CDS.795_mRNA and bin26.fa_assembly.RAST.CDS.795.
- 2-Phospho-D-glycerate <-> H2O + Phosphoenolpyruvate in the cytosol. 2-phospho-D-glycerate hydro-lyase (phosphoenolpyruvate-forming) (EC 4.2.1.11), encoded by bin26.fa_assembly.RAST.CDS.1478_mRNA and bin26.fa_assembly.RAST.CDS.1247_mRNA and bin26.fa_assembly.RAST.CDS.1478 and bin26.fa_assembly.RAST.CDS.1247.
- 2-Phospho-D-glycerate <-> 3-Phosphoglycerate in the cytosol. 2-Phospho-D-glycerate 2,3-phosphomutase (EC 5.4.2.1, 5.4.2.12, 5.4.2.11), encoded by bin26.fa_assembly.RAST.CDS.1699_mRNA and bin26.fa_assembly.RAST.CDS.1699.
- NAD + Ethanol <-> NADH + H+ + Acetaldehyde in the cytosol. Ethanol:NAD+ oxidoreductase (EC 1.1.1.71, 1.1.1.1), encoded by bin26.fa_assembly.RAST.CDS.547_mRNA and bin26.fa_assembly.RAST.CDS.547 and bin26.fa_assembly.RAST.CDS.2867 and bin26.fa_assembly.RAST.CDS.514 and bin26.fa_assembly.RAST.CDS.514_mRNA and bin26.fa_assembly.RAST.CDS.2867_mRNA.
- ATP + CoA + Acetate -> PPi + AMP + Acetyl-CoA + H+ in the cytosol. Acetate:CoA ligase (AMP-forming) (EC 6.2.1.1), encoded by bin26.fa_assembly.RAST.CDS.2825 and bin26.fa_assembly.RAST.CDS.2825_mRNA.
- Glucose-1-phosphate <-> D-glucose-6-phosphate in the cytosol. alpha-D-Glucose 1-phosphate 1,6-phosphomutase (EC 5.4.2.5, 5.4.2.2), encoded by bin26.fa_assembly.RAST.CDS.2627 and bin26.fa_assembly.RAST.CDS.2627_mRNA.
- D-glucose-6-phosphate <-> D-fructose-6-phosphate in the cytosol. D-glucose-6-phosphate aldose-ketose-isomerase (EC 5.3.1.9), encoded by bin26.fa_assembly.RAST.CDS.323 and bin26.fa_assembly.RAST.CDS.323_mRNA.
- D-Glucose <-> beta-D-Glucose in the cytosol. D-glucose 1-epimerase (EC 5.1.3.3), encoded by bin26.fa_assembly.RAST.CDS.2850_mRNA and bin26.fa_assembly.RAST.CDS.2850.
- Glucose-1-phosphate <-> 6-O-phosphonato-alpha-D-glucopyranose in the cytosol. phosphoglucose mutase (EC 5.4.2.2), encoded by bin26.fa_assembly.RAST.CDS.2627 and bin26.fa_assembly.RAST.CDS.2627_mRNA.
- Lipoamide + 2-Hydroxyethyl-ThPP -> TPP + S-Acetyldihydrolipoamide in the cytosol. 2-(alpha-Hydroxyethyl)thiamine diphosphate:lipoamide (EC 1.2.4.1), encoded by bin26.fa_assembly.RAST.CDS.174 and bin26.fa_assembly.RAST.CDS.1331_mRNA and bin26.fa_assembly.RAST.CDS.1331 and bin26.fa_assembly.RAST.CDS.174_mRNA.
- Pyruvate + TPP + H+ -> CO2 + 2-Hydroxyethyl-ThPP in the cytosol. pyruvate:thiamin diphosphate acetaldehydetransferase (decarboxylating) (EC 2.2.1.6, 1.2.4.1, 4.1.1.1), encoded by (bin26.fa_assembly.RAST.CDS.174 and bin26.fa_assembly.RAST.CDS.1331_mRNA and bin26.fa_assembly.RAST.CDS.1331 and bin26.fa_assembly.RAST.CDS.174_mRNA) or (bin26.fa_assembly.RAST.CDS.1096 and bin26.fa_assembly.RAST.CDS.1096_mRNA) or (bin26.fa_assembly.RAST.CDS.422_mRNA and bin26.fa_assembly.RAST.CDS.422 and bin26.fa_assembly.RAST.CDS.1094_mRNA and bin26.fa_assembly.RAST.CDS.1094).
- CoA + S-Acetyldihydrolipoamide -> Acetyl-CoA + Dihydrolipoamide in the cytosol. acetyl-CoA:enzyme N6-(dihydrolipoyl)lysine S-acetyltransferase (EC 2.3.1.12), encoded by bin26.fa_assembly.RAST.CDS.1330_mRNA and bin26.fa_assembly.RAST.CDS.1330.
- NAD + Dihydrolipoamide <-> NADH + H+ + Lipoamide in the cytosol. Dihydrolipoamide:NAD+ oxidoreductase (EC 1.8.1.4), encoded by bin26.fa_assembly.RAST.CDS.2378_mRNA and bin26.fa_assembly.RAST.CDS.2378.